# Cardiolipin Biosynthesis CL(16:1(9Z)/16:1(9Z)/22:5(7Z,10Z,13Z,16Z,19Z)/18:1(9Z)) (SMP0069036, PW070049)

Organism: Mus musculus
Category: Metabolic

## Description
Cardiolipin (CL) is an important component of the inner mitochondrial membrane where it constitutes about 20% of the total lipid composition. It is essential for the optimal function of numerous enzymes that are involved in mitochondrial energy metabolism (Wikipedia). Cardiolipin biosynthesis occurs mainly in the mitochondria, but there also exists an alternative synthesis route for CDP-diacylglycerol that takes place in the endoplasmic reticulum. This second route may supplement this pathway. All membrane-localized enzymes are coloured dark green in the image. First, dihydroxyacetone phosphate (or glycerone phosphate) from glycolysis is used by the cytosolic enzyme glycerol-3-phosphate dehydrogenase [NAD(+)] to synthesize sn-glycerol 3-phosphate. Second, the mitochondrial outer membrane enzyme glycerol-3-phosphate acyltransferase esterifies an acyl-group to the sn-1 position of sn-glycerol 3-phosphate to form 1-acyl-sn-glycerol 3-phosphate (lysophosphatidic acid or LPA). Third, the enzyme 1-acyl-sn-glycerol-3-phosphate acyltransferase converts LPA into phosphatidic acid (PA or 1,2-diacyl-sn-glycerol 3-phosphate) by esterifying an acyl-group to the sn-2 position of the glycerol backbone. PA is then transferred to the inner mitochondrial membrane to continue cardiolipin synthesis. Fourth, magnesium-dependent phosphatidate cytidylyltransferase catalyzes the conversion of PA into CDP-diacylglycerol. Fifth, CDP-diacylglycerol--glycerol-3-phosphate 3-phosphatidyltransferase synthesizes phosphatidylglycerophosphate (PGP). Sixth, phosphatidylglycerophosphatase and protein-tyrosine phosphatase dephosphorylates PGP to form phosphatidylglycerol (PG). Last, cardiolipin synthase catalyzes the synthesis of cardiolipin by transferring a phosphatidyl group from a second CDP-diacylglycerol to PG. It requires a divalent metal cation cofactor.

## Proteins
Glycerol-3-phosphate acyltransferase 1, mitochondrial (Gpam, Q61586); Phosphatidylglycerophosphatase and protein-tyrosine phosphatase 1 (Ptpmt1, Q66GT5); CDP-diacylglycerol--glycerol-3-phosphate 3-phosphatidyltransferase, mitochondrial (Pgs1, Q8BHF7); Phosphatidate cytidylyltransferase 2 (Cds2, Q99L43); 1-acyl-sn-glycerol-3-phosphate acyltransferase epsilon (Agpat5, Q9D1E8); Cardiolipin synthase (CMP-forming) (Crls1, Q80ZM8); Glycerol-3-phosphate dehydrogenase [NAD(+)], cytoplasmic (Gpd1, P13707)

## Metabolites
CDP-DG(16:1(9Z)/16:1(9Z)); CDP-DG(22:5(7Z,10Z,13Z,16Z,19Z)/18:1(9Z)); CL(16:1(9Z)/16:1(9Z)/22:5(7Z,10Z,13Z,16Z,19Z)/18:1(9Z)); Coenzyme A; Cytidine monophosphate; Cytidine triphosphate; Dihydroxyacetone phosphate; Glycerol 3-phosphate; Hydrogen Ion; LPA(16:1(9Z)/0:0); NAD; NADH; PA(16:1(9Z)/16:1(9Z)); PG(16:1(9Z)/16:1(9Z)); PGP(16:1(9Z)/16:1(9Z)); Palmitoleyl-CoA; Phosphate; Pyrophosphate; Water

## Reactions and transport
1. NADH + Dihydroxyacetone phosphate + Hydrogen Ion => NAD + Glycerol 3-phosphate; catalysed by Glycerol-3-phosphate dehydrogenase [NAD(+)], cytoplasmic (Gpd1)
2. Palmitoleyl-CoA + Glycerol 3-phosphate => Coenzyme A + LPA(16:1(9Z)/0:0); catalysed by Glycerol-3-phosphate acyltransferase 1, mitochondrial (Gpam)
3. LPA(16:1(9Z)/0:0) + Palmitoleyl-CoA => Coenzyme A + PA(16:1(9Z)/16:1(9Z)); catalysed by 1-acyl-sn-glycerol-3-phosphate acyltransferase epsilon (Agpat5)
4. Transport: PA(16:1(9Z)/16:1(9Z)) [Mitochondrial Outer Membrane] => PA(16:1(9Z)/16:1(9Z)) [Mitochondrial Inner Membrane]
5. Cytidine triphosphate + PA(16:1(9Z)/16:1(9Z)) => CDP-DG(16:1(9Z)/16:1(9Z)) + Pyrophosphate; catalysed by Phosphatidate cytidylyltransferase 2 (Cds2); EC 2.7.7.41
6. CDP-DG(16:1(9Z)/16:1(9Z)) + Glycerol 3-phosphate => Cytidine monophosphate + PGP(16:1(9Z)/16:1(9Z)); catalysed by CDP-diacylglycerol--glycerol-3-phosphate 3-phosphatidyltransferase, mitochondrial (Pgs1); EC 2.7.8.5
7. PGP(16:1(9Z)/16:1(9Z)) + Water => PG(16:1(9Z)/16:1(9Z)) + Phosphate; catalysed by Phosphatidylglycerophosphatase and protein-tyrosine phosphatase 1 (Ptpmt1)
8. CDP-DG(22:5(7Z,10Z,13Z,16Z,19Z)/18:1(9Z)) + PG(16:1(9Z)/16:1(9Z)) => Cytidine monophosphate + CL(16:1(9Z)/16:1(9Z)/22:5(7Z,10Z,13Z,16Z,19Z)/18:1(9Z)); catalysed by Cardiolipin synthase (CMP-forming) (Crls1)

## Linked pathways
Glycolysis via Dihydroxyacetone phosphate